One subsystem of 997873.77 (emmamglass/PATHGENN), a genome-scale metabolic model of Bacteroides caccae CL03T12C61: 18 reactions and 53 genes.
The model file names no subsystems; reactions are grouped by the subsystem or pathway that their identifiers have in BiGG, VMH, KEGG or MetaCyc, so a group may be only a fragment of its pathway.
The model names genes by KEGG entries, such as bcac:CGC64_02935. These are probably homologs, not this organism's own genes.

1. Lactose galactohydrolase, EC 3.2.1.108
   beta-Lactose + H2O ⇌ beta D-Galactose + ALPHA-D-GLUCOSE  (cytosol)
   Genes: bcac:CGC64_02935 or fgg:FSB75_17425 or fcm:BIW12_07185 or pbu:L21SP3_02172 or bcac:CGC64_07470 or bcac:CGC64_04240 or bcac:CGC64_07215 or bcac:CGC64_09270 or bcac:CGC64_01000 or bcac:CGC64_16105 or tth:TT_P0220 or alus:STSP2_02529 or pbk:Back11_57910 or bth:BT_0993 or orh:Ornrh_0591 or bcac:CGC64_16355 or lyj:FKV23_15025 or ahe:Arch_1292 or alus:STSP2_02465 or pmw:B2K_29645 or bcac:CGC64_03275 or bcac:CGC64_03515 or bcac:CGC64_08655 or bcac:CGC64_06895 or csto:CGC58_06395

2. Sucrose Alpha-Glucohydrolase, EC 3.2.1.10, 3.2.1.20, 3.2.1.26
   H2O + Sucrose ⇌ D-Fructose + ALPHA-D-GLUCOSE  (cytosol)
   Genes: pbu:L21SP3_01632 or acm:AciX9_0202 or bcac:CGC64_02445 or ruf:TH63_00410 or cpi:Cpin_5410 or gwc:GWCH70_0704 or bvu:BVU_1124 or bcac:CGC64_17265 or bcac:CGC64_12475 or arb:A9P82_00655 or bcac:CGC64_02485

3. Melibiose Galactohydrolase, EC 3.2.1.22
   Melibiose + H2O ⇌ alpha-D-Galactose + ALPHA-D-GLUCOSE  (cytosol)
   Genes: elz:FCS00_03410 or bcac:CGC64_03505 or bvs:BARVI_10620 or bxy:BXY_19750 or bcac:CGC64_04690

4. R06070, EC 3.2.1.-, 3.2.1.22
   Melitose + H2O ⇌ Sucrose + alpha-D-Galactose  (cytosol)
   Genes: elz:FCS00_03410 or bcac:CGC64_03505 or bvs:BARVI_10620 or bxy:BXY_19750 or bcac:CGC64_04690

5. R03634, EC 3.2.1.22
   Stachyose + H2O ⇌ Melitose + alpha-D-Galactose  (cytosol)
   Genes: elz:FCS00_03410 or bcac:CGC64_03505 or bvs:BARVI_10620 or bxy:BXY_19750 or bcac:CGC64_04690

6. Manninotriose Galactohydrolase, EC 3.2.1.22
   Manninotriose + H2O ⇌ Galactose + Melibiose  (cytosol)
   Genes: elz:FCS00_03410 or bcac:CGC64_03505 or bvs:BARVI_10620 or bxy:BXY_19750 or bcac:CGC64_04690

7. Galactosylglycerol Galactohydrolase, EC 3.2.1.22
   Galactosylglycerol + H2O ⇌ Glycerol + Galactose  (cytosol)
   Genes: elz:FCS00_03410 or bcac:CGC64_03505 or bvs:BARVI_10620 or bxy:BXY_19750 or bcac:CGC64_04690

8. Melibiitol Galactohydrolase, EC 3.2.1.22
   Melibiitol + H2O ⇌ Sorbitol + Galactose  (cytosol)
   Genes: elz:FCS00_03410 or bcac:CGC64_03505 or bvs:BARVI_10620 or bxy:BXY_19750 or bcac:CGC64_04690

9. Epimelibiose Galactohydrolase, EC 3.2.1.22
   Epimelibiose + H2O ⇌ D-Mannose + Galactose  (cytosol)
   Genes: elz:FCS00_03410 or bcac:CGC64_03505 or bvs:BARVI_10620 or bxy:BXY_19750 or bcac:CGC64_04690

10. 3-O-Alpha-D-Galactosyl-1D-Myo-Inositol Galactohydrolase, EC 3.2.1.22
   Galactinol + H2O ⇌ L-Inositol + Galactose  (cytosol)
   Genes: elz:FCS00_03410 or bcac:CGC64_03505 or bvs:BARVI_10620 or bxy:BXY_19750 or bcac:CGC64_04690

11. ATP:D-galactose 1-phosphotransferase, EC 2.7.1.6
   ATP + Galactose ⇌ D-Galactose 1-phosphate + ADP + H+  (cytosol)
   Genes: bcac:CGC64_10360

12. Protein-N(pai)-phosphohistidine:sugar N(pai)-phosphotransferase, EC 2.7.1.69
   Dulcose + Protein N-pros-phosphohistidine ⇌ Galactitol 1-phosphate + Protein histidine  (cytosol)
   Genes: bcac:CGC64_07050

13. 4-epimerase, EC 5.1.3.2
   UDP-glucose ⇌ UDP-galactose  (cytosol)
   Genes: fls:GLV81_12390 or crx:CRECT_1685 or bcac:CGC64_12125 or bvs:BARVI_07710 or fcr:HYN56_01755 or bmx:BMS_1207

14. UDP-D-galactopyranose furanomutase, EC 5.4.99.9
   UDP-galactose ⇌ UDP-D-galacto-1,4-furanose  (cytosol)
   Genes: bcac:CGC64_04375

15. CTP:D-Tagatose 6-phosphate 1-phosphotransferase, EC 2.7.1.11
   D-Tagatose 6-phosphate + CTP ⇌ D-Tagatose 1,6-biphosphate + H+ + CDP  (cytosol)
   Genes: btho:Btheta7330_01638 or bcac:CGC64_18180

16. ITP:D-Tagatose 6-phosphate 1-phosphotransferase, EC 2.7.1.11
   ITP + D-Tagatose 6-phosphate ⇌ H+ + IDP + D-Tagatose 1,6-biphosphate  (cytosol)
   Genes: btho:Btheta7330_01638 or bcac:CGC64_18180

17. UTP:D-Tagatose 6-phosphate 1-phosphotransferase, EC 2.7.1.11
   UTP + D-Tagatose 6-phosphate ⇌ UDP + H+ + D-Tagatose 1,6-biphosphate  (cytosol)
   Genes: btho:Btheta7330_01638 or bcac:CGC64_18180

18. ATP:D-tagatose-6-phosphate 1-phosphotransferase, EC 2.7.1.11, 2.7.1.144, 2.7.1.56
   ATP + D-Tagatose 6-phosphate ⇌ ADP + H+ + D-Tagatose 1,6-biphosphate  (cytosol)
   Genes: btho:Btheta7330_01638 or bcac:CGC64_18180 or bcac:CGC64_04325

Genes: pbu:L21SP3_01632, acm:AciX9_0202, bcac:CGC64_02445, ruf:TH63_00410, cpi:Cpin_5410, gwc:GWCH70_0704, bvu:BVU_1124, bcac:CGC64_17265, bcac:CGC64_12475, arb:A9P82_00655, bcac:CGC64_02485, bcac:CGC64_02935, fgg:FSB75_17425, fcm:BIW12_07185, pbu:L21SP3_02172, bcac:CGC64_07470, bcac:CGC64_04240, bcac:CGC64_07215, bcac:CGC64_09270, bcac:CGC64_01000, bcac:CGC64_16105, tth:TT_P0220, alus:STSP2_02529, pbk:Back11_57910, bth:BT_0993, orh:Ornrh_0591, bcac:CGC64_16355, lyj:FKV23_15025, ahe:Arch_1292, alus:STSP2_02465, pmw:B2K_29645, bcac:CGC64_03275, bcac:CGC64_03515, bcac:CGC64_08655, bcac:CGC64_06895, csto:CGC58_06395, elz:FCS00_03410, bcac:CGC64_03505, bvs:BARVI_10620, bxy:BXY_19750, bcac:CGC64_04690, bcac:CGC64_07050, fls:GLV81_12390, crx:CRECT_1685, bcac:CGC64_12125, bvs:BARVI_07710, fcr:HYN56_01755, bmx:BMS_1207, bcac:CGC64_10360, bcac:CGC64_04375, btho:Btheta7330_01638, bcac:CGC64_18180, bcac:CGC64_04325

Subsystem: Galactose metabolism